One subsystem of Achromobacter xylosoxidans GCA_001299415.1 (cristalzucsd/Achromobacter_xylosoxidans), a genome-scale metabolic model of Achromobacter xylosoxidans: 32 reactions and 24 genes.
The model file names no subsystems; reactions are grouped by the subsystem or pathway that their identifiers have in BiGG, VMH, KEGG or MetaCyc, so a group may be only a fragment of its pathway.

reaction | equation | compartment | EC | gene rule | PMID
Murein D,D-endopeptidase (murein5px4p) (periplasm) | H2O + Two disacharide linked murein units, pentapeptide crosslinked tetrapeptide (A2pm->D-ala) (middle of chain) -> Two linked disacharide pentapeptide and tetrapeptide murein units (uncrosslinked, middle of chain) | periplasm | - | G_CUK00405__46__1 [CUK00405.1] or G_CUK06693__46__1 [CUK06693.1] or G_CUJ83780__46__1 [CUJ83780.1] or G_CUK11681__46__1 [CUK11681.1] | -
Murein D,D-endopeptidase (murein4px4px4p) (periplasm) | H2O + Three disacharide linked murein units (tetrapeptide crosslinked tetrapeptide (A2pm->D-ala) & tetrapeptide corsslinked tetrapeptide (A2pm->D-ala)) (middle of chain) -> Three disacharide linked murein units (tetrapeptide crosslinked tetrapeptide (A2pm->D-ala), one uncrosslinked tetrapaptide) (middle of chain) | periplasm | - | G_CUK00405__46__1 [CUK00405.1] or G_CUK06693__46__1 [CUK06693.1] or G_CUJ83780__46__1 [CUJ83780.1] or G_CUK11681__46__1 [CUK11681.1] | -
Murein lytic transglycosylase (murein4px4p4p) (periplasm) | Three disacharide linked murein units (tetrapeptide crosslinked tetrapeptide (A2pm->D-ala), one uncrosslinked tetrapaptide) (middle of chain) -> N-Acetyl-D-glucosamine(anhydrous)N-Acetylmuramyl-tetrapeptide + Two disacharide linked murein units, tetrapeptide corsslinked tetrapeptide (A2pm->D-ala) (middle of chain) | periplasm | - | G_CUK17777__46__1 [CUK17777.1] or G_CUK01546__46__1 [CUK01546.1] or G_CUJ82817__46__1 [CUJ82817.1] or G_CUK17186__46__1 [CUK17186.1] | -
GlcNAc-anhMurNAc tetrapeptide transport in via proton symport (periplasm) | H+ [periplasm] + N-Acetyl-D-glucosamine(anhydrous)N-Acetylmuramyl-tetrapeptide [periplasm] -> H+ [cytoplasm] + N-Acetyl-D-glucosamine(anhydrous)N-Acetylmuramyl-tetrapeptide [cytoplasm] | several | - | G_CUK14316__46__1 [CUK14316.1] | -
N-Acetyl-D-glucosamine(anhydrous)N-Acetylmuramyl-tetrapeptide L,D-carboxypeptidase | N-Acetyl-D-glucosamine(anhydrous)N-Acetylmuramyl-tetrapeptide + H2O -> N-Acetyl-D-glucosamine(anhydrous)N-Acetylmuramyl-tripeptide + D-Alanine | cytoplasm | - | G_CUK00925__46__1 [CUK00925.1] | -
N-Acetyl-D-glucosamine(anhydrous)N-Acetylmuramyl-tripeptide beta -1,4-N-acetylglucosaminidase | N-Acetyl-D-glucosamine(anhydrous)N-Acetylmuramyl-tripeptide + H2O -> 1,6-anhydrous-N-Acetylmuramyl-tripeptide + N-Acetyl-D-glucosamine | cytoplasm | - | G_CUK22838__46__1 [CUK22838.1] | -
Anhydrous-N-Acetylmuramyl-tripeptide amidase | 1,6-anhydrous-N-Acetylmuramyl-tripeptide + H2O -> 1,6-anhydrous-N-Acetylmuramate + L-alanine-D-glutamate-meso-2,6-diaminoheptanedioate | cytoplasm | - | G_CUK21950__46__1 [CUK21950.1] | -
UDP-N-acetylmuramate:L-alanyl-gamma-D-glutamyl-meso-diaminopimelate ligase | UDP-N-acetylmuramate + ATP + L-alanine-D-glutamate-meso-2,6-diaminoheptanedioate -> H+ + ADP + Phosphate + UDP-N-acetylmuramoyl-L-alanyl-D-gamma-glutamyl-meso-2,6-diaminopimelate | cytoplasm | - | G_CUK16970__46__1 [CUK16970.1] | -
L-alanyl-gamma-D-glutamyl-meso-diaminopimelate hydrolase | H2O + L-alanine-D-glutamate-meso-2,6-diaminoheptanedioate -> Meso-2,6-Diaminoheptanedioate + L-alanine-D-glutamate | cytoplasm | - | G_CUJ98335__46__1 [CUJ98335.1] | -
1,6-anhydrous-N-Acetylmuramate kinase | ATP + H2O + 1,6-anhydrous-N-Acetylmuramate -> H+ + N-acetylmuramate 6-phosphate + ADP | cytoplasm | - | G_CUK17372__46__1 [CUK17372.1] | -
N-Acetyl-D-glucosamine(anhydrous)N-Acetylmuramyl-tripeptide amidase | N-Acetyl-D-glucosamine(anhydrous)N-Acetylmuramyl-tripeptide + H2O -> N-Acetyl-D-glucosamine(anhydrous)N-Acetylmuramic acid + L-alanine-D-glutamate-meso-2,6-diaminoheptanedioate | cytoplasm | - | G_CUK21950__46__1 [CUK21950.1] | -
N-Acetyl-D-glucosamine(anhydrous)N-Acetylmuramyl beta -1,4-N-acetylglucosaminidase | N-Acetyl-D-glucosamine(anhydrous)N-Acetylmuramic acid + H2O -> N-Acetyl-D-glucosamine + 1,6-anhydrous-N-Acetylmuramate | cytoplasm | - | G_CUK22838__46__1 [CUK22838.1] | -
N-Acetyl-D-glucosamine(anhydrous)N-Acetylmuramyl-tetrapeptide beta -1,4-N-acetylglucosaminidase | N-Acetyl-D-glucosamine(anhydrous)N-Acetylmuramyl-tetrapeptide + H2O -> N-Acetyl-D-glucosamine + 1,6-anhydrous-N-Acetylmuramyl-tetrapeptide | cytoplasm | - | G_CUK22838__46__1 [CUK22838.1] | -
Anhydrous-N-Acetylmuramyl-tetrapeptide L,D-carboxypeptidase | 1,6-anhydrous-N-Acetylmuramyl-tetrapeptide + H2O -> 1,6-anhydrous-N-Acetylmuramyl-tripeptide + D-Alanine | cytoplasm | - | G_CUK00925__46__1 [CUK00925.1] | -
Anhydrous-N-Acetylmuramyl-tetrapeptide amidase | 1,6-anhydrous-N-Acetylmuramyl-tetrapeptide + H2O -> L-alanine-D-glutamate-meso-2,6-diaminoheptanedioate-D-alanine + 1,6-anhydrous-N-Acetylmuramate | cytoplasm | - | G_CUK21950__46__1 [CUK21950.1] | -
Tetrapeptide L,D-carboxypeptidase | L-alanine-D-glutamate-meso-2,6-diaminoheptanedioate-D-alanine + H2O -> D-Alanine + L-alanine-D-glutamate-meso-2,6-diaminoheptanedioate | cytoplasm | - | G_CUK00925__46__1 [CUK00925.1] | -
UDP-N-acetylmuramate:L-alanyl-gamma-D-glutamyl-meso-diaminopimelate-D-alanine ligase | UDP-N-acetylmuramate + ATP + L-alanine-D-glutamate-meso-2,6-diaminoheptanedioate-D-alanine -> H+ + ADP + Phosphate + UDP-N-acetylmuramoyl-L-alanyl-D-gamma-glutamyl-meso-2,6-diaminopimelate-D-alanine | cytoplasm | - | G_CUK16970__46__1 [CUK16970.1] | -
UDP-N-acetylmuramoyl-L-alanyl-D-gamma-glutamyl-meso-2,6-diaminopimelate-D-alanine L,D-carboxypeptidase | UDP-N-acetylmuramoyl-L-alanyl-D-gamma-glutamyl-meso-2,6-diaminopimelate-D-alanine + H2O -> UDP-N-acetylmuramoyl-L-alanyl-D-gamma-glutamyl-meso-2,6-diaminopimelate + D-Alanine | cytoplasm | - | G_CUK00925__46__1 [CUK00925.1] | -
N-Acetyl-D-glucosamine(anhydrous)N-Acetylmuramyl-tetrapeptide amidase | N-Acetyl-D-glucosamine(anhydrous)N-Acetylmuramyl-tetrapeptide + H2O -> L-alanine-D-glutamate-meso-2,6-diaminoheptanedioate-D-alanine + N-Acetyl-D-glucosamine(anhydrous)N-Acetylmuramic acid | cytoplasm | - | G_CUK21950__46__1 [CUK21950.1] | -
N-Acetyl-D-glucosamine(anhydrous)N-Acetylmuramyl-tetrapeptide amidase (periplasm) | H2O + N-Acetyl-D-glucosamine(anhydrous)N-Acetylmuramyl-tetrapeptide -> L-alanine-D-glutamate-meso-2,6-diaminoheptanedioate-D-alanine + N-Acetyl-D-glucosamine(anhydrous)N-Acetylmuramic acid | periplasm | - | G_CUJ87579__46__1 [CUJ87579.1] or G_CUJ84052__46__1 [CUJ84052.1] or G_CUK09006__46__1 [CUK09006.1] | -
Tetrapeptide L,D-carboxypeptidase (periplasm) | H2O + L-alanine-D-glutamate-meso-2,6-diaminoheptanedioate-D-alanine -> L-alanine-D-glutamate-meso-2,6-diaminoheptanedioate + D-Alanine | periplasm | - | G_CUJ83780__46__1 [CUJ83780.1] | -
Tripeptide (LalaDgluMdap) transport via ABC system (periplasm) | L-alanine-D-glutamate-meso-2,6-diaminoheptanedioate [periplasm] + ATP [cytoplasm] + H2O [cytoplasm] -> H+ [cytoplasm] + ADP [cytoplasm] + Phosphate [cytoplasm] + L-alanine-D-glutamate-meso-2,6-diaminoheptanedioate [cytoplasm] | several | - | (G_CUK16565__46__1 [CUK16565.1] and G_CUK16561__46__1 [CUK16561.1]) or (G_CUK16558__46__1 [CUK16558.1] and G_CUJ99152__46__1 [CUJ99152.1] and G_CUK19464__46__1 [CUK19464.1]) | -
GlcNAc-anhMurNAc transport in via proton symport (periplasm) | H+ [periplasm] + N-Acetyl-D-glucosamine(anhydrous)N-Acetylmuramic acid [periplasm] -> H+ [cytoplasm] + N-Acetyl-D-glucosamine(anhydrous)N-Acetylmuramic acid [cytoplasm] | several | - | G_CUK14316__46__1 [CUK14316.1] | -
N-Acetyl-D-glucosamine(anhydrous)N-Acetylmuramyl-tetrapeptide L,D-carboxypeptidase (periplasmic) | H2O + N-Acetyl-D-glucosamine(anhydrous)N-Acetylmuramyl-tetrapeptide -> N-Acetyl-D-glucosamine(anhydrous)N-Acetylmuramyl-tripeptide + D-Alanine | periplasm | - | G_CUJ83780__46__1 [CUJ83780.1] | -
GlcNAc-anhMurNAc tripeptide transport in via proton symport (periplasm) | H+ [periplasm] + N-Acetyl-D-glucosamine(anhydrous)N-Acetylmuramyl-tripeptide [periplasm] -> H+ [cytoplasm] + N-Acetyl-D-glucosamine(anhydrous)N-Acetylmuramyl-tripeptide [cytoplasm] | several | - | G_CUK14316__46__1 [CUK14316.1] | -
N-Acetyl-D-glucosamine(anhydrous)N-Acetylmuramyl-tripeptide amidase (periplasm) | H2O + N-Acetyl-D-glucosamine(anhydrous)N-Acetylmuramyl-tripeptide -> L-alanine-D-glutamate-meso-2,6-diaminoheptanedioate + N-Acetyl-D-glucosamine(anhydrous)N-Acetylmuramic acid | periplasm | - | G_CUJ87579__46__1 [CUJ87579.1] or G_CUJ84052__46__1 [CUJ84052.1] or G_CUK09006__46__1 [CUK09006.1] | -
Murein D,D-endopeptidase (murein4px4p) (periplasm) | H2O + Two disacharide linked murein units, tetrapeptide corsslinked tetrapeptide (A2pm->D-ala) (middle of chain) -> Two linked disacharide tetrapeptide murein units (uncrosslinked, middle of chain) | periplasm | - | G_CUJ83780__46__1 [CUJ83780.1] or G_CUK00405__46__1 [CUK00405.1] or G_CUK06693__46__1 [CUK06693.1] or G_CUK17377__46__1 [CUK17377.1] | -
Murein lytic transglycosylase (murein4p4p) (periplasm) | Two linked disacharide tetrapeptide murein units (uncrosslinked, middle of chain) -> 2 N-Acetyl-D-glucosamine(anhydrous)N-Acetylmuramyl-tetrapeptide | periplasm | - | G_CUK17777__46__1 [CUK17777.1] or G_CUK01546__46__1 [CUK01546.1] or G_CUJ82817__46__1 [CUJ82817.1] or G_CUK17186__46__1 [CUK17186.1] | -
Murein D,D-endopeptidase (murein3px4p) (periplasm) | Two disacharide linked murein units, tripeptide crosslinked tetrapeptide (A2pm->D-ala) (middle of chain) + H2O -> Two linked disacharide tetrapeptide and tripeptide murein units (uncrosslinked, middle of chain) | periplasm | - | G_CUJ83780__46__1 [CUJ83780.1] or G_CUK00405__46__1 [CUK00405.1] or G_CUK06693__46__1 [CUK06693.1] or G_CUK17377__46__1 [CUK17377.1] | -
Murein lytic transglycosylase (murein4p3p) (periplasm) | Two linked disacharide tetrapeptide and tripeptide murein units (uncrosslinked, middle of chain) -> N-Acetyl-D-glucosamine(anhydrous)N-Acetylmuramyl-tetrapeptide + N-Acetyl-D-glucosamine(anhydrous)N-Acetylmuramyl-tripeptide | periplasm | - | G_CUK17777__46__1 [CUK17777.1] or G_CUK01546__46__1 [CUK01546.1] or G_CUJ82817__46__1 [CUJ82817.1] or G_CUK17186__46__1 [CUK17186.1] | -
Murein L,D-endopeptidase (murein3px3p) (periplasm) | H2O + Two disacharide linked murein units, tripeptide crosslinked tripeptide (A2pm->A2pm) (middle of chain) -> Two linked disacharide tripeptide murein units (uncrosslinked, middle of chain) | periplasm | - | G_CUK00405__46__1 [CUK00405.1] or G_CUJ83780__46__1 [CUJ83780.1] | -
Murein lytic transglycosylase (murein3p3p) (periplasm) | Two linked disacharide tripeptide murein units (uncrosslinked, middle of chain) -> 2 N-Acetyl-D-glucosamine(anhydrous)N-Acetylmuramyl-tripeptide | periplasm | - | G_CUK17777__46__1 [CUK17777.1] or G_CUK01546__46__1 [CUK01546.1] or G_CUJ82817__46__1 [CUJ82817.1] or G_CUK17186__46__1 [CUK17186.1] | -

Genes: G_CUK00925__46__1, G_CUK16565__46__1, G_CUK16561__46__1, G_CUK16558__46__1, G_CUJ99152__46__1, G_CUK19464__46__1, G_CUK14316__46__1, G_CUJ87579__46__1, G_CUJ84052__46__1, G_CUK09006__46__1, G_CUJ83780__46__1, G_CUK22838__46__1, G_CUK17777__46__1, G_CUK01546__46__1, G_CUJ82817__46__1, G_CUK17186__46__1, G_CUK00405__46__1, G_CUK06693__46__1, G_CUK11681__46__1, G_CUK17377__46__1, G_CUK16970__46__1, G_CUK21950__46__1, G_CUJ98335__46__1, G_CUK17372__46__1

Subsystem: Murein Recycling